beta-Alanine metabolism in Prochlorococcus marinus (strain MIT 9215)
Subsystem of Path2Models BMID000000141298, a genome-scale metabolic model of Prochlorococcus marinus (strain MIT 9215). It holds 2 reactions and 2 genes.
The model assigns no subsystems; reactions are grouped by the KEGG pathway of their KEGG reaction, so a group may be only a fragment of its pathway. Arrows are two-way because the pipeline did not curate directions.

reaction | equation | compartment | EC | gene rule | PMID
S-adenosylmethioninamine:spermidine 3-aminopropyltransferase | H(+) + 5'-S-methyl-5'-thioadenosine + spermine(4+) ⇌ spermidine(3+) + S-adenosylmethioninaminium | intracellular | 2.5.1.16, 2.5.1.22 | P9215_19581 | -
(R)-Pantoate:beta-alanine ligase (AMP-forming) | H(+) + diphosphate(3-) + AMP + (R)-pantothenate ⇌ beta-alanine zwitterion + ATP + (R)-pantoate | intracellular | 6.3.2.1 | P9215_18631 | -

Genes: P9215_19581, P9215_18631